Carbon fixation pathways in prokaryotes - Blattabacterium sp. (Blaberus giganteus)
KEGG pathway bbg00720
Organism: Blattabacterium sp. (Blaberus giganteus) (Prokaryotes > Bacteria > Bacteroidota > Blattabacterium)
Genes are placed on KEGG's reference pathway by orthology. The organism may not use every step.
Class: Metabolism > Energy metabolism

## Reactions
- Acetyl-CoA => Malonyl-CoA. ATP + Acetyl-CoA + HCO3- <=> ADP + Orthophosphate + Malonyl-CoA (R00742, EC 6.4.1.2). Catalysed by acetyl-CoA carboxylase, biotin carboxylase subunit: accC (BGIGA_121); acetyl-CoA carboxylase carboxyl transferase subunit alpha: accA (BGIGA_472); acetyl-CoA carboxylase carboxyl transferase subunit beta: accD (BGIGA_159); acetyl-CoA carboxylase biotin carboxyl carrier protein: accB (BGIGA_122).
- Succinate <=> Fumarate. Quinone + Succinate <=> Hydroquinone + Fumarate (R02164, EC 1.3.5.1). Catalysed by succinate dehydrogenase flavoprotein subunit: sdhA (BGIGA_474); succinate dehydrogenase iron-sulfur subunit: sdhB (BGIGA_473); succinate dehydrogenase cytochrome b subunit: sdhC (BGIGA_475).
- Fumarate <=> (S)-Malate. (S)-Malate <=> Fumarate + H2O (R01082, EC 4.2.1.2). Catalysed by fumarate hydratase, class II: fumC (BGIGA_103).
- Oxaloacetate => (S)-Malate. (S)-Malate + NAD+ <=> Oxaloacetate + NADH + H+ (R00342, EC 1.1.1.37). Catalysed by malate dehydrogenase: mdh (BGIGA_024).
- Succinate => Succinyl-CoA. ATP + Succinate + CoA <=> ADP + Orthophosphate + Succinyl-CoA (R00405, EC 6.2.1.5). Catalysed by succinyl-CoA synthetase alpha subunit: sucD (BGIGA_587); succinyl-CoA synthetase beta subunit: sucC (BGIGA_050).
- 2-Oxoglutarate => Isocitrate. Isocitrate + NADP+ <=> 2-Oxoglutarate + CO2 + NADPH + H+ (R00267, EC 1.1.1.42). Catalysed by isocitrate dehydrogenase: icd (BGIGA_355).
- Isocitrate => cis-Aconitate. Isocitrate <=> cis-Aconitate + H2O (R01900, EC 4.2.1.3). Catalysed by aconitate hydratase A / 2-methylisocitrate dehydratase: acnA (BGIGA_608).
- cis-Aconitate => Citrate. Citrate <=> cis-Aconitate + H2O (R01325, EC 4.2.1.3). Catalysed by aconitate hydratase A / 2-methylisocitrate dehydratase: acnA.
- 10-Formyltetrahydrofolate => 5,10-Methenyltetrahydrofolate. 5,10-Methenyltetrahydrofolate + H2O <=> 10-Formyltetrahydrofolate + H+ (R01655, EC 3.5.4.9). Catalysed by methylenetetrahydrofolate dehydrogenase (NADP+) / methenyltetrahydrofolate cyclohydrolase: folD (BGIGA_194).
- 5,10-Methenyltetrahydrofolate => 5,10-Methylenetetrahydrofolate. 5,10-Methylenetetrahydrofolate + NADP+ <=> 5,10-Methenyltetrahydrofolate + NADPH (R01220, EC 1.5.1.5). Catalysed by methylenetetrahydrofolate dehydrogenase (NADP+) / methenyltetrahydrofolate cyclohydrolase: folD.
- 5,10-Methylenetetrahydrofolate => 5-Methyltetrahydrofolate. 5-Methyltetrahydrofolate + NAD+ <=> 5,10-Methylenetetrahydrofolate + NADH + H+ (R07168, EC 1.5.1.54). Catalysed by methylenetetrahydrofolate reductase (NADH): metF (BGIGA_191).
